# Metabolic pathways - Telopea speciosissima (New South Wales waratah) (part 14 of 14)
KEGG pathway tss01100
Organism: Telopea speciosissima (New South Wales waratah) (Eukaryotes > Plants > Eudicots > Protea family)
Derived from the reference map by orthology, which does not show that the pathway is active here.

Further reactions:
N-Acetyl-D-galactosamine <=> N-Acetyl-alpha-D-galactosamine 1-phosphate. N-Acetyl-D-galactosamine + ATP <=> N-Acetyl-alpha-D-galactosamine 1-phosphate + ADP (R08967, EC 2.7.1.157). Catalysed by N-acetylgalactosamine kinase: 122660528, 122671844.
7(1)-Hydroxychlorophyll a <=> Chlorophyll b. 7(1)-Hydroxychlorophyll a + NAD+ <=> Chlorophyll b + NADH + H+ (R09069, EC 1.1.1.294). Catalysed by chlorophyll(ide) b reductase: 122648689, 122654498.
Chlorophyll b <=> Chlorophyllide b. Chlorophyllide b + Phytyl diphosphate <=> Chlorophyll b + Diphosphate (R09067, EC 2.5.1.62). Catalysed by chlorophyll/bacteriochlorophyll a synthase: 122670977.
Chlorophyll b <=> Chlorophyllide b. Chlorophyll b + H2O <=> Chlorophyllide b + Phytol (R09068, EC 3.1.1.14). Catalysed by chlorophyllase: 122641795, 122648733.
7(1)-Hydroxychlorophyll a <=> Chlorophyll b. 7(1)-Hydroxychlorophyll a + NADP+ <=> Chlorophyll b + NADPH + H+ (R09070, EC 1.1.1.294). Catalysed by chlorophyll(ide) b reductase: 122648689, 122654498.
7(1)-Hydroxychlorophyll a <=> Chlorophyll a. 7(1)-Hydroxychlorophyll a + 2 Reduced ferredoxin + 2 H+ <=> Chlorophyll a + 2 Oxidized ferredoxin + H2O (R09071, EC 1.17.7.2). Catalysed by 7-hydroxymethyl chlorophyll a reductase: 122656227.
Links Long-chain acyl-CoA and CoA. Long-chain acyl-CoA + H2O <=> Long-chain fatty acid + CoA (R09450, EC 3.1.2.2). Catalysed by acyl-coenzyme A thioesterase 1/2/4: 122666177.
Leukotriene C4 <=> Leukotriene D4. Leukotriene C4 + H2O <=> Leukotriene D4 + L-Glutamate (R09875, EC 3.4.19.14). Catalysed by gamma-glutamyltranspeptidase / glutathione hydrolase / leukotriene-C4 hydrolase: 122655011, 122658528, 122660586.
Linamarin <=> Acetone cyanohydrin. Linamarin + H2O <=> Acetone cyanohydrin + beta-D-Glucose (R10040, EC 3.2.1.21). Catalysed by beta-glucosidase: 122638605, 122639199, 122639200, 122641625, 122641626, 122642029, 122642155, 122643097, 122643098, 122643209, 122643212, 122643214, 122643216, 122643220, 122643244, 122643367, 122644212, 122644213, 122655318, 122657782, 122657785, 122659605, 122663354, 122669928, 122671322, 122671388; beta-glucosidase: 122645236, 122645237, 122645244, 122645648, 122645997, 122645998, 122646001, 122646002, 122646004, 122646005, 122646007, 122646155, 122646169, 122646176, 122646184, 122663734, 122668560, 122668563; beta-glucosidase: 122638922, 122645180, 122645424, 122645789, 122655136, 122655223, 122655245, 122655246, 122655298, 122655304, 122655319, 122655368, 122655478, 122656028, 122656030, 122669440, 122669441.
Very-long-chain (3R)-3-hydroxyacyl-CoA <=> Very-long-chain 3-oxoacyl-CoA. Very-long-chain (3R)-3-hydroxyacyl-CoA + NADP+ <=> Very-long-chain 3-oxoacyl-CoA + NADPH + H+ (R10826, EC 1.1.1.330). Catalysed by 17beta-estradiol 17-dehydrogenase / very-long-chain 3-oxoacyl-CoA reductase: 122650722, 122653654, 122654004, 122655659, 122655660, 122671539, 122671990.
Very-long-chain (3R)-3-hydroxyacyl-CoA <=> Very-long-chain trans-2,3-dehydroacyl-CoA. Very-long-chain (3R)-3-hydroxyacyl-CoA <=> Very-long-chain trans-2,3-dehydroacyl-CoA + H2O (R10827, EC 4.2.1.134). Catalysed by very-long-chain (3R)-3-hydroxyacyl-CoA dehydratase: 122649485, 122662546.
1-Phosphatidyl-1D-myo-inositol 3,5-bisphosphate <=> 1-Phosphatidyl-1D-myo-inositol 5-phosphate. 1-Phosphatidyl-1D-myo-inositol 3,5-bisphosphate + H2O <=> 1-Phosphatidyl-1D-myo-inositol 5-phosphate + Orthophosphate (R10928, EC 3.1.3.95). Catalysed by myotubularin-related protein 1/2: 122671669.
(S)-2-Aminobutanoate <=> 2-Oxobutanoate. (S)-2-Aminobutanoate + 2-Oxoglutarate <=> 2-Oxobutanoate + L-Glutamate (R10991, EC 2.6.1.42). Catalysed by branched-chain amino acid aminotransferase: 122657101, 122660579, 122661033, 122667626.
(S)-2-Aminobutanoate <=> 2-Oxobutanoate. L-Alanine + 2-Oxobutanoate <=> Pyruvate + (S)-2-Aminobutanoate (R10992, EC 2.6.1.44). Catalysed by alanine-glyoxylate transaminase / (R)-3-amino-2-methylpropionate-pyruvate transaminase: 122648973, 122667629, 122672710.
(S)-2-Aminobutanoate <=> gamma-L-Glutamyl-L-2-aminobutyrate. ATP + L-Glutamate + (S)-2-Aminobutanoate <=> ADP + Orthophosphate + gamma-L-Glutamyl-L-2-aminobutyrate (R10993, EC 6.3.2.2). Catalysed by glutamate---cysteine ligase: 122640056.
gamma-L-Glutamyl-L-2-aminobutyrate <=> Ophthalmate. ATP + gamma-L-Glutamyl-L-2-aminobutyrate + Glycine <=> ADP + Orthophosphate + Ophthalmate (R10994, EC 6.3.2.3). Catalysed by glutathione synthase: 122659480, 122667184.
1-Phosphatidyl-1D-myo-inositol 3,5-bisphosphate <=> 1-Phosphatidyl-1D-myo-inositol 3-phosphate. 1-Phosphatidyl-1D-myo-inositol 3,5-bisphosphate + H2O <=> 1-Phosphatidyl-1D-myo-inositol 3-phosphate + Orthophosphate (R12124, EC 3.1.3.-). Catalysed by phosphatidylinositol 3,5-bisphosphate 5-phosphatase: 122656557, 122658514, 122667189.
(R)-3-(3,4-Dihydroxyphenyl)lactate <=> 3-(3,4-Dihydroxyphenyl)pyruvate. (R)-3-(3,4-Dihydroxyphenyl)lactate + NADP+ <=> 3-(3,4-Dihydroxyphenyl)pyruvate + NADPH + H+ (R12252, EC 1.1.1.237). Catalysed by hydroxyphenylpyruvate reductase: 122653576, 122666837, 122667233.
Polyprenol <=> Dolichol. Dolichol + NADP+ <=> Polyprenol + NADPH + H+ (R12299, EC 1.3.1.94). Catalysed by 3-oxo-5-alpha-steroid 4-dehydrogenase 3 / polyprenol reductase: 122660512, 122662332.
Dolichol <=> Dolichyl phosphate. CTP + Dolichol <=> CDP + Dolichyl phosphate (R01018, EC 2.7.1.108). Catalysed by dolichol kinase: 122653736.
Dolichal <=> ditrans,polycis-Polyprenal. Dolichal + NADP+ <=> ditrans,polycis-Polyprenal + NADPH + H+ (R13444, EC 1.3.1.94). Catalysed by 3-oxo-5-alpha-steroid 4-dehydrogenase 3 / polyprenol reductase: 122660512, 122662332.
C22972 <=> C22966 + Hexadecanoic acid. C22972 + H2O <=> C22966 + Hexadecanoic acid (R12687, EC 3.-.-.-). Catalysed by GPI inositol-deacylase: 122642133.
C22966 <=> C22967. C22966 + H2O <=> C22967 + Unsaturated fatty acid (R13395, EC 3.1.1.-). Catalysed by post-GPI attachment to proteins factor 3: 122648962, 122664941.
Daidzin <=> Daidzein. Daidzin + H2O <=> Daidzein + beta-D-Glucose (R13051, EC 3.2.1.21). Catalysed by beta-glucosidase: 122645236, 122645237, 122645244, 122645648, 122645997, 122645998, 122646001, 122646002, 122646004, 122646005, 122646007, 122646155, 122646169, 122646176, 122646184, 122663734, 122668560, 122668563; beta-glucosidase: 122638922, 122645180, 122645424, 122645789, 122655136, 122655223, 122655245, 122655246, 122655298, 122655304, 122655319, 122655368, 122655478, 122656028, 122656030, 122669440, 122669441.
Acyl-[acyl-carrier protein] + Malonyl-[acyl-carrier protein] <=> 3-Oxoacyl-[acyl-carrier protein] + CO2 + Acyl-carrier protein (R02768, EC 2.3.1.179). Catalysed by 3-oxoacyl-[acyl-carrier-protein] synthase II: 122642293, 122656212, 122658437, 122658438, 122661244, 122661245, 122664135, 122668018, 122668308.

Other genes on the map:
122656025: cytochrome b-c1 complex subunit Rieske-4, mitochondrial-like [K00411; EC 7.1.1.8]
122670614: cytochrome b-c1 complex subunit Rieske, mitochondrial-like [K00411; EC 7.1.1.8]
122655733: cytochrome c1-2, heme protein, mitochondrial [K00413]
122671465: cytochrome c1-2, heme protein, mitochondrial-like [K00413]
122659595: cytochrome b-c1 complex subunit 6-1, mitochondrial [K00416]
122666572: cytochrome b-c1 complex subunit 6-1, mitochondrial-like [K00416]
122652805: cytochrome b-c1 complex subunit 7-2, mitochondrial isoform X1 [K00417]
122652203: cytochrome b-c1 complex subunit 9, mitochondrial-like [K00419]
122658434: cytochrome b-c1 complex subunit 9-like [K00419]
122649650: ATPase 9, plasma membrane-type [K01535; EC 7.1.2.1]
122654616: plasma membrane ATPase 1-like [K01535; EC 7.1.2.1]
122658596: plasma membrane ATPase 4-like [K01535; EC 7.1.2.1]
122667738: ATPase 10, plasma membrane-type isoform X1 [K01535; EC 7.1.2.1]
122667811: plasma membrane ATPase-like isoform X1 [K01535; EC 7.1.2.1]
122667996: ATPase 9, plasma membrane-type-like [K01535; EC 7.1.2.1]
122668013: plasma membrane ATPase [K01535; EC 7.1.2.1]
122668014: plasma membrane ATPase-like isoform X1 [K01535; EC 7.1.2.1]
122668016: plasma membrane ATPase-like [K01535; EC 7.1.2.1]
122670739: ATPase 11, plasma membrane-type [K01535; EC 7.1.2.1]
122647076: ATP synthase subunit b, chloroplastic [K02109]
122647694: ATP synthase subunit b, chloroplastic [K02109]
122671627: ATP synthase subunit b', chloroplastic [K02109]
122647044: ATP synthase subunit alpha, chloroplastic [K02111; EC 7.1.2.2, 7.2.2.1]
122647686: ATP synthase subunit alpha, chloroplastic [K02111; EC 7.1.2.2, 7.2.2.1]
122647531: ATP synthase subunit beta, chloroplastic [K02112; EC 7.1.2.2, 7.2.2.1]
122647687: ATP synthase subunit beta, chloroplastic [K02112; EC 7.1.2.2, 7.2.2.1]
122647886: ATP synthase subunit beta, chloroplastic-like [K02112; EC 7.1.2.2, 7.2.2.1]
122663744: ATP synthase delta chain, chloroplastic-like [K02113]
122667036: ATP synthase delta chain, chloroplastic-like [K02113]
122669018: ATP synthase delta chain, chloroplastic-like [K02113]
122640007: ATP synthase gamma chain, chloroplastic [K02115]
122647065: ATP synthase subunit a [K02126]
122647066: ATP synthase subunit a [K02126]
122647043: ATP synthase subunit alpha, mitochondrial [K02132]
122657959: ATP synthase subunit alpha, mitochondrial [K02132]
122652558: ATP synthase subunit beta, mitochondrial [K02133; EC 7.1.2.2]
122667980: ATP synthase subunit beta, mitochondrial-like [K02133; EC 7.1.2.2]
122671049: ATP synthase subunit beta, mitochondrial [K02133; EC 7.1.2.2]
122646558: ATP synthase subunit delta', mitochondrial-like [K02134]
122664962: ATP synthase subunit delta', mitochondrial-like [K02134]
122657499: ATP synthase subunit epsilon, mitochondrial-like [K02135]
122661014: ATP synthase subunit epsilon, mitochondrial-like [K02135]
122655606: ATP synthase subunit gamma, mitochondrial [K02136]
122649166: ATP synthase subunit O, mitochondrial-like [K02137]
122665345: ATP synthase subunit O, mitochondrial-like [K02137]
122648759: ATP synthase subunit d, mitochondrial-like [K02138]
122652132: ATP synthase subunit d, mitochondrial [K02138]
122655642: uncharacterized protein LOC122655642 [K02140]
122670038: uncharacterized protein LOC122670038 [K02140]
122640662: V-type proton ATPase subunit H-like [K02144]
122669330: V-type proton ATPase subunit H-like [K02144]
122640374: V-type proton ATPase catalytic subunit A-like [K02145; EC 7.1.2.2]
122672281: V-type proton ATPase catalytic subunit A-like [K02145; EC 7.1.2.2]
122654400: V-type proton ATPase subunit d2-like [K02146]
122671350: V-type proton ATPase subunit d2 [K02146]
122646139: V-type proton ATPase subunit C-like isoform X1 [K02148]
122669091: V-type proton ATPase subunit [K02149]
122649678: V-type proton ATPase subunit E-like [K02150]
122649772: V-type proton ATPase subunit E-like [K02150]
122650516: V-type proton ATPase subunit E1-like [K02150]
122658790: V-type proton ATPase subunit E-like isoform X1 [K02150]
122664029: V-type proton ATPase subunit E-like [K02150]
122640983: V-type proton ATPase subunit F [K02151]
122644236: V-type proton ATPase subunit G [K02152]
122659836: V-type proton ATPase subunit G3-like [K02152]
122640513: V-type proton ATPase subunit e1 [K02153]
122649853: V-type proton ATPase subunit e1-like [K02153]
122652770: V-type proton ATPase subunit a1-like isoform X1 [K02154]
122661925: V-type proton ATPase subunit a2-like [K02154]
122666108: V-type proton ATPase subunit a1-like isoform X1 [K02154]
122657481: V-type proton ATPase 16 kDa proteolipid subunit [K02155]
122662340: V-type proton ATPase 16 kDa proteolipid subunit [K02155]
122667649: V-type proton ATPase 16 kDa proteolipid subunit [K02155]
122669373: V-type proton ATPase 16 kDa proteolipid subunit [K02155]
122640179: cytochrome c oxidase subunit 1-like [K02256; EC 7.1.1.9]
122647045: cytochrome c oxidase subunit 1 [K02256; EC 7.1.1.9]
122641325: cytochrome c oxidase copper chaperone 1-like [K02260]
122664878: cytochrome c oxidase copper chaperone 1-like [K02260]
122647080: LOW QUALITY PROTEIN: cytochrome c oxidase subunit 2-like [K02261]
122647081: LOW QUALITY PROTEIN: cytochrome c oxidase subunit 2-like [K02261]
122647060: cytochrome c oxidase subunit 3-like [K02262]
122647144: cytochrome c oxidase subunit 3-like [K02262]
122651949: cytochrome c oxidase subunit 5b-2, mitochondrial-like [K02265]
122670460: cytochrome c oxidase subunit 5b-1, mitochondrial-like [K02265]
122658931: cytochrome c oxidase subunit 6a, mitochondrial-like [K02266]
122662132: cytochrome c oxidase subunit 6a, mitochondrial-like [K02266]
122641727: cytochrome c oxidase subunit 6b-1-like isoform X1 [K02267]
122660324: cytochrome c oxidase subunit 6b-2-like [K02267]
122664566: cytochrome c oxidase subunit 6b-3-like [K02267]
122670064: cytochrome c oxidase subunit 6b-1-like [K02267]
122647534: cytochrome f [K02634]
122647691: cytochrome f [K02634]
122647547: cytochrome b6 [K02635]
122647702: cytochrome b6 [K02635]
122647537: cytochrome b6-f complex subunit 4 [K02637]
122647695: cytochrome b6-f complex subunit 4 [K02637]
122657707: plastocyanin B'/B''-like [K02638]
122638358: ferredoxin [K02639]
122652065: ferredoxin [K02639]
122653030: ferredoxin, root R-B2-like [K02639]
122660306: ferredoxin-like [K02639]
122662626: ferredoxin-A-like [K02639]
122671537: ferredoxin, root R-B2-like [K02639]
122649517: ferredoxin--NADP reductase, root isozyme, chloroplastic [K02641; EC 1.18.1.2]
122657491: ferredoxin--NADP reductase, leaf isozyme, chloroplastic [K02641; EC 1.18.1.2]
122661266: ferredoxin--NADP reductase, leaf isozyme, chloroplastic-like [K02641; EC 1.18.1.2]
122669124: photosystem I reaction center subunit II, chloroplastic [K02692]
122668816: photosystem I reaction center subunit IV B, chloroplastic-like [K02693]
122640781: photosystem I reaction center subunit III, chloroplastic-like [K02694]
122651863: photosystem I reaction center subunit III, chloroplastic-like [K02694]
122648143: photosystem I reaction center subunit VI, chloroplastic-like [K02695]
122640548: photosystem I reaction center subunit psaK, chloroplastic-like [K02698]
122649986: photosystem I reaction center subunit psaK, chloroplastic-like [K02698]
122644661: photosystem I reaction center subunit XI, chloroplastic [K02699]
122648856: photosystem I reaction center subunit N, chloroplastic-like [K02701]
122669024: photosystem I reaction center subunit N, chloroplastic-like [K02701]
122647529: photosystem II CP47 reaction center protein [K02704]
122647684: LOW QUALITY PROTEIN: photosystem II CP47 reaction center protein-like [K02704]
122647960: photosystem II CP47 reaction center protein-like [K02704]
122647680: LOW QUALITY PROTEIN: photosystem II CP43 reaction center protein-like [K02705]
122647877: LOW QUALITY PROTEIN: photosystem II CP43 reaction center protein-like [K02705]
122639263: oxygen-evolving enhancer protein 1, chloroplastic-like [K02716]
122662146: oxygen-evolving enhancer protein 1, chloroplastic [K02716]
122662147: oxygen-evolving enhancer protein 1, chloroplastic-like [K02716]
122640546: oxygen-evolving enhancer protein 2, chloroplastic-like [K02717]
122652161: oxygen-evolving enhancer protein 2-1, chloroplastic isoform X1 [K02717]
122658017: psbP-like protein 1, chloroplastic isoform X1 [K02717]
122644030: photosystem II reaction center W protein, chloroplastic [K02721]
122646571: photosystem II reaction center W protein, chloroplastic-like [K02721]
122638395: photosystem II core complex proteins psbY, chloroplastic-like [K02723]
122656755: photosystem II core complex proteins psbY, chloroplastic [K02723]
122649598: photosystem II 10 kDa polypeptide, chloroplastic isoform X1 [K03541]
122669987: photosystem II 22 kDa protein, chloroplastic [K03542]
122652920: V-type proton ATPase subunit c''1 [K03661]
122672199: V-type proton ATPase subunit c''2-like [K03661]
122640968: internal alternative NAD(P)H-ubiquinone oxidoreductase A1, mitochondrial-like [K03885; EC 1.6.5.9]
122642561: external alternative NAD(P)H-ubiquinone oxidoreductase B1, mitochondrial-like [K03885; EC 1.6.5.9]
122642581: internal alternative NAD(P)H-ubiquinone oxidoreductase A2, mitochondrial-like isoform X1 [K03885; EC 1.6.5.9]
122648078: external alternative NAD(P)H-ubiquinone oxidoreductase B3, mitochondrial-like [K03885; EC 1.6.5.9]
122648597: external alternative NAD(P)H-ubiquinone oxidoreductase B2, mitochondrial-like [K03885; EC 1.6.5.9]
122671708: internal alternative NAD(P)H-ubiquinone oxidoreductase A2, mitochondrial-like [K03885; EC 1.6.5.9]
122657641: NADH dehydrogenase [ubiquinone] iron-sulfur protein 4, mitochondrial [K03937]
122660896: NADH dehydrogenase [ubiquinone] iron-sulfur protein 4, mitochondrial-like [K03937]
122657344: NADH dehydrogenase [ubiquinone] iron-sulfur protein 5-B-like [K03938]
122659669: NADH dehydrogenase [ubiquinone] iron-sulfur protein 5-B [K03938]
122645915: NADH dehydrogenase [ubiquinone] iron-sulfur protein 6, mitochondrial-like [K03939]
122666946: NADH dehydrogenase [ubiquinone] iron-sulfur protein 6, mitochondrial-like [K03939]
122659169: NADH dehydrogenase [ubiquinone] 1 alpha subcomplex subunit 1 [K03945]
122642251: NADH dehydrogenase [ubiquinone] 1 alpha subcomplex subunit 2 [K03946]
122643456: probable NADH dehydrogenase [ubiquinone] 1 alpha subcomplex subunit 5, mitochondrial [K03949]
122643460: probable NADH dehydrogenase [ubiquinone] 1 alpha subcomplex subunit 5, mitochondrial [K03949]
122656132: probable NADH dehydrogenase [ubiquinone] 1 alpha subcomplex subunit 5, mitochondrial [K03949]
122664777: probable NADH dehydrogenase [ubiquinone] 1 alpha subcomplex subunit 5, mitochondrial [K03949]
122666555: NADH dehydrogenase [ubiquinone] 1 alpha subcomplex subunit 6 [K03950]
122669871: NADH dehydrogenase [ubiquinone] 1 alpha subcomplex subunit 8-B-like [K03952]
122669128: NADH dehydrogenase [ubiquinone] 1 alpha subcomplex subunit 9, mitochondrial [K03953]
122639449: acyl carrier protein 3, mitochondrial [K03955]
122640534: acyl carrier protein 1, mitochondrial-like [K03955]
122648824: acyl carrier protein 2, mitochondrial-like [K03955]
122656589: acyl carrier protein 2, mitochondrial-like [K03955]
122656992: acyl carrier protein 1, mitochondrial-like [K03955]
122662125: acyl carrier protein 1, mitochondrial-like [K03955]
122663741: acyl carrier protein 1, mitochondrial [K03955]
122667088: acyl carrier protein 2, mitochondrial [K03955]
122669258: acyl carrier protein 1, mitochondrial-like [K03955]
122645962: NADH dehydrogenase [ubiquinone] 1 beta subcomplex subunit 7-like [K03963]
122663770: NADH dehydrogenase [ubiquinone] 1 beta subcomplex subunit 7-like [K03963]
122661447: NADH dehydrogenase [ubiquinone] 1 beta subcomplex subunit 9 [K03965]
122667953: NADH dehydrogenase [ubiquinone] 1 beta subcomplex subunit 10-B-like [K03966]
122655671: glycosylphosphatidylinositol anchor attachment 1 protein isoform X1 [K05289]
122669646: putative GPI-anchor transamidase isoform X1 [K05290]
122654554: GPI transamidase component PIG-S [K05291]
122656111: GPI transamidase component PIG-T isoform X1 [K05292]
122645571: phosphatidylinositol glycan anchor biosynthesis class U protein-like [K05293]
122653716: cytochrome c [K08738]
122667607: cytochrome c [K08738]
122646519: photosynthetic NDH subunit of lumenal location 3, chloroplastic-like [K08901]
122655503: photosynthetic NDH subunit of lumenal location 3, chloroplastic-like [K08901]
122665864: photosynthetic NDH subunit of lumenal location 3, chloroplastic-like [K08901]
122666733: oxygen-evolving enhancer protein 3-1, chloroplastic-like [K08901]
122671410: photosynthetic NDH subunit of lumenal location 2, chloroplastic [K08901]
122638835: photosystem II repair protein PSB27-H1, chloroplastic [K08902]
122655814: photosystem II reaction center PSB28 protein, chloroplastic-like [K08903]
122667873: photosystem II reaction center PSB28 protein, chloroplastic-like [K08903]
122651708: photosystem I reaction center subunit V, chloroplastic [K08905]
122664176: cytochrome c6, chloroplastic-like isoform X1 [K08906]
122664178: cytochrome c6, chloroplastic-like [K08906]
122650256: chlorophyll a-b binding protein 6, chloroplastic [K08907]
122655527: chlorophyll a-b binding protein, chloroplastic-like [K08908]
122667289: photosystem I chlorophyll a/b-binding protein 6, chloroplastic [K08908]
122672743: chlorophyll a-b binding protein, chloroplastic [K08908]
122652889: chlorophyll a-b binding protein 8, chloroplastic isoform X1 [K08909]
122656218: chlorophyll a-b binding protein P4, chloroplastic isoform X1 [K08910]
122670923: chlorophyll a-b binding protein 4, chloroplastic-like [K08910]
122661317: photosystem I chlorophyll a/b-binding protein 5, chloroplastic isoform X1 [K08911]
122639918: chlorophyll a-b binding protein of LHCII type 1 [K08912]
122649899: chlorophyll a-b binding protein of LHCII type 1-like [K08912]
122650225: chlorophyll a-b binding protein of LHCII type 1-like [K08912]
122650227: chlorophyll a-b binding protein of LHCII type 1-like [K08912]
122641964: chlorophyll a-b binding protein 5, chloroplastic isoform X1 [K08913]
122639656: chlorophyll a-b binding protein 3, chloroplastic isoform X1 [K08914]
122642636: chlorophyll a-b binding protein 13, chloroplastic-like [K08914]
122660867: chlorophyll a-b binding protein CP29.2, chloroplastic-like [K08915]
122671876: chlorophyll a-b binding protein CP29.2, chloroplastic-like [K08915]
122645689: chlorophyll a-b binding protein CP26, chloroplastic-like [K08916]
122667839: chlorophyll a-b binding protein CP26, chloroplastic-like [K08916]
122672313: chlorophyll a-b binding protein CP24 10A, chloroplastic [K08917]
122642840: delta(12)-fatty-acid desaturase FAD2-like [K10256; EC 1.14.19.6, 1.14.19.22]
122642959: delta(12)-fatty-acid desaturase FAD2 [K10256; EC 1.14.19.6, 1.14.19.22]
122666274: probable NADH dehydrogenase [ubiquinone] 1 alpha subcomplex subunit 12 isoform X1 [K11352]
122640043: NADH dehydrogenase [ubiquinone] 1 alpha subcomplex subunit 13-B [K11353]
122647740: NADH dehydrogenase [ubiquinone] 1 alpha subcomplex subunit 13-B [K11353]
122652689: NADH dehydrogenase [ubiquinone] 1 alpha subcomplex subunit 13-B-like [K11353]
122644020: chlorophyll a-b binding protein 7, chloroplastic [K14172]
122648567: photosystem I subunit O [K14332]
122656864: alpha-(1,4)-fucosyltransferase-like [K14412; EC 2.4.1.65]
122662437: alpha-(1,4)-fucosyltransferase-like [K14412; EC 2.4.1.65]
122638242: beta-1,3-galactosyltransferase GALT1-like isoform X1 [K14413; EC 2.4.1.-]
122656601: beta-1,3-galactosyltransferase GALT1-like [K14413; EC 2.4.1.-]
122665347: probable isoprenylcysteine alpha-carbonyl methylesterase ICMEL2 isoform X1 [K15889; EC 3.1.1.-]
122671317: membrane-bound O-acyltransferase gup1 isoform X1 [K25162]
122659966: O-methyltransferase 1, chloroplastic [K29202; EC 2.1.1.4]

Modules complete in this genome:
Lysine biosynthesis, DAP aminotransferase pathway, aspartate => lysine (M00527)
Tocopherol/tocotorienol biosynthesis, homogentisate + phytyl/geranylgeranyl-PP => tocopherol/tocotorienol (M00112)
Jasmonic acid biosynthesis (M00113)
Valine/isoleucine biosynthesis, pyruvate => valine / 2-oxobutanoate => isoleucine (M00019)
Serine biosynthesis, glycerate-3P => serine (M00020)
Cysteine biosynthesis, serine => cysteine (M00021)
Shikimate pathway, phosphoenolpyruvate + erythrose-4P => chorismate (M00022)
Tryptophan biosynthesis, chorismate => tryptophan (M00023)
GABA (gamma-Aminobutyrate) shunt (M00027)
Riboflavin biosynthesis, plants and bacteria, GTP => riboflavin/FMN/FAD (M00125)
Tetrahydrofolate biosynthesis, GTP => THF (M00126)
Ethylene biosynthesis, methionine => ethylene (M00368)
C10-C20 isoprenoid biosynthesis, bacteria (M00364)
C10-C20 isoprenoid biosynthesis, plants (M00366)
Histidine biosynthesis, PRPP => histidine (M00026)
Ornithine biosynthesis, glutamate => ornithine (M00028)
Pyrimidine degradation, uracil => beta-alanine, thymine => 3-aminoisobutanoate (M00046)
De novo purine biosynthesis, PRPP + glutamine => IMP (M00048)
Adenine ribonucleotide biosynthesis, IMP => ADP,ATP (M00049)
Guanine ribonucleotide biosynthesis, IMP => GDP,GTP (M00050)
Pyrimidine ribonucleotide biosynthesis, UMP => UDP/UTP,CDP/CTP (M00052)
Inositol phosphate metabolism, Ins(1,3,4)P3 => phytate (M00132)
Polyamine biosynthesis, arginine => ornithine => putrescine (M00134)
Deoxyribonucleotide biosynthesis, ADP/GDP/CDP/UDP => dATP/dGTP/dCTP/dUTP (M00053)
Methionine salvage pathway (M00034)
Leucine degradation, leucine => acetoacetate + acetyl-CoA (M00036)
Tyrosine biosynthesis, chorismate => arogenate => tyrosine (M00040)
beta-Oxidation, acyl-CoA synthesis (M00086)
GPI-anchor biosynthesis, core oligosaccharide (M00065)
Flavanone biosynthesis, phenylalanine => naringenin (M00137)
Flavonoid biosynthesis, naringenin => pelargonidin (M00138)
C1-unit interconversion, prokaryotes (M00140)
N-glycan precursor biosynthesis (M00055)
Monolignol biosynthesis, phenylalanine/tyrosine => monolignol (M00039)
Tyrosine degradation, tyrosine => homogentisate (M00044)
NADH dehydrogenase (ubiquinone) Fe-S protein/flavoprotein complex, mitochondria (M00143)
Castasterone biosynthesis, plants, campesterol => castasterone (M00371)
Citrate cycle, first carbon oxidation, oxaloacetate => 2-oxoglutarate (M00010)
Glyoxylate cycle (M00012)
Glycolysis, core module involving three-carbon compounds (M00002)
Gluconeogenesis, oxaloacetate => fructose-6P (M00003)
Pentose phosphate pathway (Pentose phosphate cycle) (M00004)
PRPP biosynthesis, ribose-5P => PRPP (M00005)
Pentose phosphate pathway, oxidative phase, glucose-6P => ribulose-5P (M00006)
Glycolysis (Embden-Meyerhof pathway), glucose => pyruvate (M00001)
Abscisic acid biosynthesis, plants, 9'-cis-neoxanthin/9-cis-violaxanthin => abscisic acid (M00372)
Ascorbate biosynthesis, plants, fructose-6P => ascorbate (M00114)
NAD biosynthesis, aspartate => quinolinate => NAD (M00115)
Glutathione biosynthesis, glutamate => glutathione (M00118)
Fatty acid elongation in endoplasmic reticulum (M00415)
Pentose phosphate pathway, non-oxidative phase, fructose-6P => ribose-5P (M00007)
Proline biosynthesis, glutamate => proline (M00015)
Methionine biosynthesis, aspartate => homoserine => methionine (M00017)
Threonine biosynthesis, aspartate => homoserine => threonine (M00018)
Heme biosynthesis, plants and bacteria, glutamate => heme (M00121)
Biotin biosynthesis, pimeloyl-ACP/CoA => biotin (M00123)
C5 isoprenoid biosynthesis, mevalonate pathway (M00095)
C5 isoprenoid biosynthesis, non-mevalonate pathway (M00096)
Lycopene biosynthesis, geranylgeranyl-PP => lycopene (M00097)
Acylglycerol degradation (M00098)
Sphingosine biosynthesis (M00099)
Sphingosine degradation (M00100)
C4-dicarboxylic acid cycle, phosphoenolpyruvate carboxykinase type (M00170)
C4-dicarboxylic acid cycle, NAD - malic enzyme type (M00171)
C4-dicarboxylic acid cycle, NADP - malic enzyme type (M00172)
UDP-Glc biosynthesis, Glc => UDP-Glc (M00549)
Betaine biosynthesis, choline => betaine (M00555)
Glycine cleavage system (M00621)
Assimilatory nitrate reduction, nitrate => ammonia (M00531)
Photorespiration (M00532)
N-glycosylation by oligosaccharyltransferase (M00072)
N-glycan precursor trimming (M00073)
Isoleucine biosynthesis, threonine => 2-oxobutanoate => isoleucine (M00570)
Leucine biosynthesis, 2-oxoisovalerate => 2-oxoisocaproate (M00432)
Pectin degradation (M00081)
Fatty acid biosynthesis, initiation (M00082)
Fatty acid biosynthesis, elongation (M00083)
CAM (Crassulacean acid metabolism), dark (M00168)
Pyruvate oxidation, pyruvate => acetyl-CoA (M00307)
beta-Oxidation (M00087)
Triacylglycerol biosynthesis (M00089)
Phosphatidylethanolamine (PE) biosynthesis, ethanolamine => PE (M00092)
Ceramide biosynthesis (M00094)
Reductive pentose phosphate cycle (Calvin cycle) (M00165)
CAM (Crassulacean acid metabolism), light (M00169)
Arginine biosynthesis, ornithine => arginine (M00844)
Glycogen biosynthesis, glucose-1P => glycogen/starch (M00854)
Lipoic acid biosynthesis, plants and bacteria, octanoyl-ACP => dihydrolipoyl-E2/H (M00881)
Lipoic acid biosynthesis, eukaryotes, octanoyl-ACP => dihydrolipoyl-H (M00882)
Molybdenum cofactor biosynthesis, GTP => molybdenum cofactor (M00880)
UDP-GlcNAc biosynthesis, eukaryotes, Fru-6P => UDP-GlcNAc (M00892)
Phenylalanine biosynthesis, chorismate => arogenate => phenylalanine (M00910)
Pyrimidine deoxyribonucleotide biosynthesis, UDP => dTTP (M00938)
Gibberellin A12 biosynthesis, plants, GAPP => GA12 (M00927)
Proline degradation, proline => glutamate (M00970)
Proline metabolism (M00972)
Phytosterol biosynthesis, squalene 2,3-epoxide => campesterol/sitosterol (M00917)
Phylloquinone biosynthesis, chorismate (+ phytyl-PP) => phylloquinol (M00932)
Plastoquinone biosynthesis, homogentisate + solanesyl-PP => plastoquinol (M00933)
Pyridoxal phosphate biosynthesis, R5P + glyceraldehyde-3P + glutamine => pyridoxal-P (M00916)
Thiamine salvage pathway, HMP/HET => TMP (M00899)
Melatonin biosynthesis, plants, tryptophan => serotonin => melatonin (M00936)
Gibberellin A4/A1 biosynthesis, plants, GA12/GA53 => GA4/GA1 (M00928)
UDP-L-Ara biosynthesis, L-Ala => UDP-L-Ala (M00998)
GDP-L-Fuc biosynthesis, GDP-Man => GDP-L-Fuc (M01016)
UDP-Xyl/L-Ara biosynthesis, UDP-Glc => UDP-Xyl => UDP-L-Ala (M00997)
Lutein biosynthesis, plants, lycopene => lutein (M01040)
UDP-GlcA/GalA biosynthesis, UDP-Glc => UDP-GlcA => UDP-GalA (M00999)
Sulfoquinovosyldiacylglycerol (SQDG) biosynthesis, glucose-1P => SQDG (M01048)
UDP-L-Rha biosynthesis, UDP-Glc => UDP-L-Rha (M01021)
UDP-GlcA biosynthesis, myo-inositol => GlcA => UDP-GlcA (M00994)
Xanthophyll cycle (M01046)
UDP-GlcNAc biosynthesis, GlcNAc => UDP-GlcNAc (M01003)
GDP-Man biosynthesis, Man => GDP-Man (M01015)
Assimilatory sulfate reduction, plants, sulfate => H2S (M00987)
Zeaxanthin biosynthesis, lycopene => beta-carotene => zeaxanthin (M01045)
GDP-L-Fuc biosynthesis, L-Fuc => GDP-L-Fuc (M01001)
GDP-Man biosynthesis, Fru-6P => GDP-Man (M01000)

Related pathways:
Glycolysis / Gluconeogenesis; Citrate cycle (TCA cycle); Pentose phosphate pathway; Pentose and glucuronate interconversions; Fructose and mannose metabolism; Galactose metabolism; Ascorbate and aldarate metabolism; Fatty acid biosynthesis; Fatty acid elongation; Fatty acid degradation; Cutin, suberine and wax biosynthesis; Steroid biosynthesis; Ubiquinone and other terpenoid-quinone biosynthesis; Oxidative phosphorylation; Photosynthesis; Photosynthesis - antenna proteins; Arginine biosynthesis; Purine metabolism; Caffeine metabolism; Pyrimidine metabolism; Alanine, aspartate and glutamate metabolism; Glycine, serine and threonine metabolism; Monobactam biosynthesis; Cysteine and methionine metabolism; Valine, leucine and isoleucine degradation; Valine, leucine and isoleucine biosynthesis; Lysine biosynthesis; Lysine degradation; Arginine and proline metabolism; Histidine metabolism; Tyrosine metabolism; Phenylalanine metabolism; Tryptophan metabolism; Phenylalanine, tyrosine and tryptophan biosynthesis; beta-Alanine metabolism; Taurine and hypotaurine metabolism; Phosphonate and phosphinate metabolism; Selenocompound metabolism; Cyanoamino acid metabolism; D-Amino acid metabolism; Glutathione metabolism; Starch and sucrose metabolism; N-Glycan biosynthesis; Other glycan degradation; Various types of N-glycan biosynthesis; Other types of O-glycan biosynthesis; Amino sugar and nucleotide sugar metabolism; Glycosaminoglycan degradation; Exopolysaccharide biosynthesis; Glycerolipid metabolism; Inositol phosphate metabolism; Glycosylphosphatidylinositol (GPI)-anchor biosynthesis; Glycerophospholipid metabolism; Ether lipid metabolism; Arachidonic acid metabolism; Linoleic acid metabolism; alpha-Linolenic acid metabolism; Sphingolipid metabolism; Glycosphingolipid biosynthesis - lacto and neolacto series; Glycosphingolipid biosynthesis - globo and isoglobo series; Glycosphingolipid biosynthesis - ganglio series; Pyruvate metabolism; Glyoxylate and dicarboxylate metabolism; Propanoate metabolism; Butanoate metabolism; C5-Branched dibasic acid metabolism; One carbon pool by folate; Carbon fixation by Calvin cycle; Thiamine metabolism; Riboflavin metabolism; Vitamin B6 metabolism; Nicotinate and nicotinamide metabolism; Pantothenate and CoA biosynthesis; Biotin metabolism; Lipoic acid metabolism; Folate biosynthesis; Porphyrin metabolism; Terpenoid backbone biosynthesis; Monoterpenoid biosynthesis; Diterpenoid biosynthesis; Brassinosteroid biosynthesis; Carotenoid biosynthesis; Zeatin biosynthesis; Sesquiterpenoid and triterpenoid biosynthesis; Nitrogen metabolism; Sulfur metabolism; Phenylpropanoid biosynthesis; Flavonoid biosynthesis; Anthocyanin biosynthesis; Isoflavonoid biosynthesis; Flavone and flavonol biosynthesis; Isoquinoline alkaloid biosynthesis; Tropane, piperidine and pyridine alkaloid biosynthesis; Betalain biosynthesis; Glucosinolate biosynthesis; Biosynthesis of various plant secondary metabolites; Biosynthesis of unsaturated fatty acids
